Path2Models BMID000000140667: Xylene degradation
Organism: Desulfotomaculum acetoxidans (strain ATCC 49208 / DSM 771 / VKM B-1644)
2 reactions and 3 genes.
The model assigns no subsystems; reactions are grouped by the KEGG pathway of their KEGG reaction, so a group may be only a fragment of its pathway. Arrows are two-way because the pipeline did not curate directions.

reaction | equation | compartment | EC | gene rule | PMID
MNXR353_i: acetaldehyde:NAD+ oxidoreductase (CoA-acetylating) | H(+) + NADH(2-) + acetyl-CoA(4-) <=> CoA + acetaldehyde + NAD(+) | intracellular | 1.2.1.10 | Dtox_1709 or MetaCyc_GHUF_4364_MONOMER | -
MNXR30526_i: 2-Hydroxy-5-methyl-cis,cis-muconate 2-Oxo-5-methyl-cis-muconate isomerase | 2-Hydroxy-5-methyl-cis,cis-muconate <=> 5-methyl-2-oxo-3-hexene-1,6-dioate | intracellular | 5.3.2.- | Dtox_0609 | -